Path2Models BMID000000142184: Synthesis and degradation of ketone bodies
Organism: Pseudomonas putida HB3267
4 reactions and 9 genes.
The model assigns no subsystems; reactions are grouped by the KEGG pathway of their KEGG reaction, so a group may be only a fragment of its pathway. Arrows are two-way because the pipeline did not curate directions.

- (R)-3-hydroxybutanoate + NAD(+) <-> H(+) + NADH(2-) + acetoacetate in the intracellular. (R)-3-Hydroxybutanoate:NAD+ oxidoreductase (EC 1.1.1.30), encoded by B479_12720.
- acetoacetate + acetyl-CoA(4-) <-> (3S)-3-hydroxy-3-methylglutaryl-CoA(5-) in the intracellular. (S)-3-hydroxy-3-methylglutaryl-CoA acetoacetate-lyase (acetyl-CoA-forming) (EC 4.1.3.4), encoded by B479_15080.
- acetoacetate + succinyl-CoA(5-) <-> acetoacetyl-CoA(4-) + succinate(2-) in the intracellular. succinyl-CoA:acetoacetate CoA-transferase (EC 2.8.3.5), encoded by B479_13685 or B479_13690.
- CoA + acetoacetyl-CoA(4-) <-> 2 acetyl-CoA(4-) in the intracellular. Acetyl-CoA:acetyl-CoA C-acetyltransferase (EC 2.3.1.16, 2.3.1.9), encoded by B479_03420 or B479_07960 or B479_09025 or B479_16030 or B479_22460.

Genes: B479_03420, B479_07960, B479_09025, B479_16030, B479_22460, B479_15080, B479_12720, B479_13685, B479_13690